One subsystem of Path2Models BMID000000140672, a genome-scale metabolic model of Truepera radiovictrix (strain DSM 17093 / CIP 108686 / LMG 22925 / RQ-24): 2 reactions and 1 gene.
The model assigns no subsystems; reactions are grouped by the KEGG pathway of their KEGG reaction, so a group may be only a fragment of its pathway. Arrows are two-way because the pipeline did not curate directions.

1. beta-D-Glucosyl-2-coumarinate glucohydrolase, EC 3.2.1.21
   H2O + cis-beta-D-glucosyl-2-hydroxycinnamate ⇌ cis-2-coumarate + D-glucopyranose  (intracellular)
   Genes: Trad_2092

2. R04999
   H2O + coumarin ⇌ H(+) + cis-2-coumarate  (intracellular)

Subsystem: Phenylpropanoid biosynthesis